SRR9220588.asm1 (Gibbons-Lab/2021_microbiome_course_data): Galactose metabolism
Organism: an organism or community that the file does not name
4 reactions and 3 genes.
The model file names no subsystems; reactions are grouped by the subsystem or pathway that their identifiers have in BiGG, VMH, KEGG or MetaCyc, so a group may be only a fragment of its pathway.

1. Galactose-6-phosphate isomerase
   D-Galactose 6-phosphate <-> D-Tagatose 6-phosphate  (cytosol)
   Genes: k141_47_110
   MetaNetX MNXR99928

2. CT6PT
   CTP + D-Tagatose 6-phosphate -> CDP + H+ + D-Tagatose 1,6-biphosphate  (cytosol)
   Genes: k141_74_18

3. UT6PT
   D-Tagatose 6-phosphate + UTP -> H+ + D-Tagatose 1,6-biphosphate + UDP  (cytosol)
   Genes: k141_74_18

4. Galactose 1 phosphate uridylyltransferase, EC 2.7.7.10, 2.7.7.64
   Alpha-D-Galactose 1-phosphate + H+ + UTP <-> Diphosphate + UDPgalactose  (cytosol)
   Genes: k141_275_9
   Rhea 14209, 14210; KEGG R00502; MetaNetX MNXR100014

Genes: k141_74_18, k141_47_110, k141_275_9